Pathway: Riboflavin metabolism - Chlamydia trachomatis E/Bour
KEGG pathway ctrb00740
Organism: Chlamydia trachomatis E/Bour (Prokaryotes > Bacteria > Chlamydiota > Chlamydia)
The steps and any description are KEGG's general ones. This genome's genes are matched to them by orthology.
Class: Metabolism > Metabolism of cofactors and vitamins

Riboflavin biosynthesis, plants and bacteria, GTP => riboflavin/FMN/FAD (module M00125, partly present)
1) GTP => 2,5-Diamino-6-(5-phospho-D-ribosylamino)pyrimidin-4(3H)-one. GTP + 4 H2O <=> Formate + 2,5-Diamino-6-(5-phospho-D-ribosylamino)pyrimidin-4(3H)-one + 2 Orthophosphate (R00425, EC 3.5.4.25). Catalysed by 3,4-dihydroxy 2-butanone 4-phosphate synthase / GTP cyclohydrolase II: BOUR_00780.
2) 2,5-Diamino-6-(5-phospho-D-ribosylamino)pyrimidin-4(3H)-one => 5-Amino-6-(5'-phosphoribosylamino)uracil. 2,5-Diamino-6-(5-phospho-D-ribosylamino)pyrimidin-4(3H)-one + H2O <=> 5-Amino-6-(5'-phosphoribosylamino)uracil + Ammonia (R03459, EC 3.5.4.26). Catalysed by diaminohydroxyphosphoribosylaminopyrimidine deaminase / 5-amino-6-(5-phosphoribosylamino)uracil reductase: BOUR_00779.
3) 5-Amino-6-(5'-phosphoribosylamino)uracil => 5-Amino-6-(5'-phospho-D-ribitylamino)uracil. 5-Amino-6-(5'-phospho-D-ribitylamino)uracil + NADP+ <=> 5-Amino-6-(5'-phosphoribosylamino)uracil + NADPH + H+ (R03458, EC 1.1.1.193). Catalysed by diaminohydroxyphosphoribosylaminopyrimidine deaminase / 5-amino-6-(5-phosphoribosylamino)uracil reductase: BOUR_00779.
4) 5-Amino-6-(5'-phospho-D-ribitylamino)uracil => 5-Amino-6-(1-D-ribitylamino)uracil. Reaction R07280. No gene is listed for this step.
5) New starting compound: D-Ribulose 5-phosphate => L-3,4-Dihydroxybutan-2-one 4-phosphate. D-Ribulose 5-phosphate <=> L-3,4-Dihydroxybutan-2-one 4-phosphate + Formate (R07281, EC 4.1.99.12). Catalysed by 3,4-dihydroxy 2-butanone 4-phosphate synthase / GTP cyclohydrolase II: BOUR_00780.
6) 5-Amino-6-(1-D-ribitylamino)uracil + L-3,4-Dihydroxybutan-2-one 4-phosphate => 6,7-Dimethyl-8-(D-ribityl)lumazine. 5-Amino-6-(1-D-ribitylamino)uracil + L-3,4-Dihydroxybutan-2-one 4-phosphate <=> 6,7-Dimethyl-8-(D-ribityl)lumazine + 2 H2O + Orthophosphate (R04457, EC 2.5.1.78). Catalysed by 6,7-dimethyl-8-ribityllumazine synthase: BOUR_00781.
7) 6,7-Dimethyl-8-(D-ribityl)lumazine => Riboflavin. 2 6,7-Dimethyl-8-(D-ribityl)lumazine <=> Riboflavin + 5-Amino-6-(1-D-ribitylamino)uracil (R00066, EC 2.5.1.9). Catalysed by riboflavin synthase: BOUR_00430.
8) Riboflavin => FMN. ATP + Riboflavin <=> ADP + FMN (R00549, EC 2.7.1.26). Catalysed by riboflavin kinase / FMN adenylyltransferase: BOUR_00095.
9) FMN => FAD. ATP + FMN <=> Diphosphate + FAD (R00161, EC 2.7.7.2). Catalysed by riboflavin kinase / FMN adenylyltransferase: BOUR_00095.

Further reactions
  Dimethylallyl phosphate + Reduced FMN => Prenylated FMNH2. Dimethylallyl phosphate + Reduced FMN <=> Prenylated FMNH2 + Orthophosphate (R11225, EC 2.5.1.129). Catalysed by flavin prenyltransferase: BOUR_00230.
